Vitamin B6 metabolism in Streptococcus agalactiae CCUG 37741
Subsystem of AGORA2 Streptococcus agalactiae CCUG 37741, a genome-scale metabolic model of Streptococcus agalactiae CCUG 37741, version 2.01. It holds 6 reactions and 6 genes.

1. Pyridoxine biosynthesis glutamine amidotransferase, EC 2.4.2.-
   Glyceraldehyde 3-phosphate + L-glutamine + D-ribulose 5-phosphate(2-) → L-glutamate + 3 Water + proton + hydrogenphosphate + Pyridoxal 5-phosphate  (cytosol)

2. O-Phospho-4-hydroxy-L-threonine:2-oxoglutarate aminotransferase, EC 2.6.1.52
   L-glutamate + 2-Oxo-3-hydroxy-4-phosphobutanoate ⇌ 2-Oxoglutarate + O-Phospho-4-hydroxy-L-threonine  (cytosol)
   Genes: 1154813.3.466.peg

3. 4-Hydroxy-L-threonine synthase, EC 4.2.3.1
   Water + O-Phospho-4-hydroxy-L-threonine → 4-Hydroxy-L-threonine + hydrogenphosphate  (cytosol)
   Genes: WP_001029133.1 or SAG0064_RS117380

4. Pyridoxamine Kinase, EC 2.7.1.35
   ATP + Pyridoxamine → ADP + proton + Pyridoxamine 5-phosphate  (cytosol)
   Genes: SAG0064_RS118450 or thrB

5. Pyridoxal Kinase, EC 2.7.1.35
   ATP + Pyridoxal → ADP + proton + Pyridoxal 5-phosphate  (cytosol)
   Genes: 1154813.3.1425_12.peg

6. Pyridoxine Kinase, EC 2.7.1.35
   ATP + Pyridoxine → ADP + proton + Pyridoxine 5-phosphate  (cytosol)
   Genes: thrB or SAG0064_RS118450

Genes: WP_001029133.1, SAG0064_RS117380, 1154813.3.466.peg, SAG0064_RS118450, thrB, 1154813.3.1425_12.peg